AGORA2 Escherichia coli HM46: Vitamin B2 metabolism
Organism: Escherichia coli HM46
15 reactions and 18 genes.

1. 3,4-Dihydroxy-2-butanone-4-phosphate synthase (DB4PS), EC 4.1.99.12
   D-ribulose 5-phosphate(2-) → 3,4-dihydroxy-2-butanone 4-phosphate + Formate + H+  (cytosol)
   Genes: 1308982.3.958_6.peg
   MetaNetX MNXR26412

2. riboflavin synthase (RBFSa), EC 2.5.1.9
   4-(1-D-Ribitylamino)-5-aminouracil + 3,4-dihydroxy-2-butanone 4-phosphate → 6,7-Dimethyl-8-(1-D-ribityl)lumazine + 2 H2O + phosphate  (cytosol)
   Genes: 1308982.3.1358_8.peg
   MetaNetX MNXR82301

3. riboflavin synthase (RBFSb), EC 2.5.1.9
   2 6,7-Dimethyl-8-(1-D-ribityl)lumazine → 4-(1-D-Ribitylamino)-5-aminouracil + Riboflavin  (cytosol)
   Genes: 1308982.3.2049_10.peg
   MetaNetX MNXR84099

4. CTP:riboflavin 5-phosphotransferase (RBF5PT)
   CTP + Riboflavin ⇌ CDP + FMN + H+  (cytosol)
   Genes: WP_001469254.1

5. FMN Adenylyltransferase (FMNAT), EC 2.7.7.2
   ATP + FMN + H+ → FAD + Diphosphate  (cytosol)
   Genes: 1308982.3.186_19_17.peg
   Rhea 17240; KEGG R00161; MetaNetX MNXR95501

6. FMN reductase (FMNRx), EC 1.5.1.29
   FMN + H+ + NADH → Reduced FMN + NAD+  (cytosol)
   Genes: WP_001028095.1 or HM46_RS07280
   MetaNetX MNXR69003

7. Riboflavin Kinase (RBFK), EC 2.7.1.26
   ATP + Riboflavin → ADP + FMN + H+  (cytosol)
   Genes: 1308982.3.186_19_17.peg
   KEGG R00549; MetaNetX MNXR103429

8. diaminohydroxyphosphoribosylaminopryrimidine deaminase (25drapp) (DHPPDA2), EC 3.5.4.26
   2,5-Diamino-6-(ribosylamino)-4-(3H)-pyrimidinone 5-phosphate + H2O + H+ → 5-Amino-6-(5-phosphoribosylamino)uracil + Ammonium  (cytosol)
   Genes: 1308982.3.1357_2_5.peg

9. 5-amino-6-(5-phosphoribosylamino)uracil reductase (APRAUR), EC 1.1.1.193
   5-Amino-6-(5-phosphoribosylamino)uracil + H+ + NADPH → 5-Amino-6-(5-phosphoribitylamino)uracil + NADP+  (cytosol)
   Genes: 1308982.3.1357_2_5.peg
   MetaNetX MNXR745

10. pyrimidine phosphatase (PMDPHT), EC 3.1.3.-
   5-Amino-6-(5-phosphoribitylamino)uracil + H2O → 4-(1-D-Ribitylamino)-5-aminouracil + phosphate  (cytosol)
   Genes: WP_001469461.1
   MetaNetX MNXR4352

11. Ferroxidase (FERO), EC 1.16.3.1
   4 Fe2+ + 4 H+ + O2 → 4 Fe3+ + 2 H2O  (cytosol)
   Genes: HM46_RS20175
   MetaNetX MNXR2250

12. GTP cyclohydrolase II (GTPCII), EC 3.5.4.25
   GTP + 3 H2O → 2,5-Diamino-6-hydroxy-4-(5-phosphoribosylamino)-pyrimidine + Formate + 2 H+ + Diphosphate  (cytosol)
   Genes: 1308982.3.1818.peg
   MetaNetX MNXR2835

13. diaminohydroxyphosphoribosylaminopyrimidine deaminase (DHPPDA), EC 3.5.4.26
   2,5-Diamino-6-hydroxy-4-(5-phosphoribosylamino)-pyrimidine + H2O + H+ → 5-Amino-6-(5-phosphoribosylamino)uracil + Ammonium  (cytosol)
   Genes: (HM46_RS06895 and HM46_RS06895) or (HM46_RS03840 or WP_001604802.1)
   MetaNetX MNXR82287

14. GTP diphosphokinase (GTPDPK), EC 2.7.6.5
   ATP + GTP → AMP + Guanosine 3-diphosphate 5-triphosphate + H+  (cytosol)
   Genes: HM46_RS03245 or HM46_RS19445
   MetaNetX MNXR69192

15. 5-Nucleotidase (dTMP) (NTD5_a), EC 3.1.3.35, 3.1.3.5, 3.1.3.89
   H2O + NMN → phosphate + N-Ribosylnicotinamide  (cytosol)
   Genes: HM46_RS07240 or HM46_RS13430
   MetaNetX MNXR15016

Genes: 1308982.3.1357_2_5.peg, 1308982.3.958_6.peg, HM46_RS06895, HM46_RS03840, WP_001604802.1, HM46_RS20175, 1308982.3.186_19_17.peg, WP_001028095.1, HM46_RS07280, 1308982.3.1818.peg, HM46_RS03245, HM46_RS19445, HM46_RS07240, HM46_RS13430, WP_001469461.1, WP_001469254.1, 1308982.3.1358_8.peg, 1308982.3.2049_10.peg